Pathway: Sulfur cycle - Parabacteroides merdae
KEGG pathway pmer01320
Organism: Parabacteroides merdae (Prokaryotes > Bacteria > Bacteroidota > Parabacteroides)
The steps and any description are KEGG's general ones. This genome's genes are matched to them by orthology.
Class: Pathway map

## Reactions
Sulfate => Adenylyl sulfate. ATP + Sulfate <=> Diphosphate + Adenylyl sulfate (R00529, EC 2.7.7.4). Catalysed by sulfate adenylyltransferase subunit 1: cysN (INE87_00452); sulfate adenylyltransferase subunit 2: cysD (INE87_00451).
Adenylyl sulfate => 3'-Phosphoadenylyl sulfate. ATP + Adenylyl sulfate <=> ADP + 3'-Phosphoadenylyl sulfate (R00509, EC 2.7.1.25). Catalysed by adenylylsulfate kinase: INE87_00450.
Hydrogen sulfide => L-Cysteine. O-Acetyl-L-serine + Hydrogen sulfide <=> L-Cysteine + Acetate (R00897, EC 2.5.1.47). Catalysed by cysteine synthase: cysK1 (INE87_01127).

## Modules complete in this genome
Cysteine biosynthesis, serine => cysteine (M00021)
